One subsystem of MGYG000311580.gff (ParkinsonLab/ChickenGIT_modeling), a genome-scale metabolic model of an organism or community that the file does not name: 15 reactions and 4 genes.

reaction | equation | compartment | EC | gene rule | PMID
L-Leucine:2-oxoglutarate aminotransferase | 2-Oxoglutarate + L-Leucine <-> L-Glutamate + 4MOP | cytosol | 2.6.1.42 | MGYG000311580_3_18042_17041 | -
L-Valine:2-oxoglutarate aminotransferase | 2-Oxoglutarate + L-Valine <-> L-Glutamate + 3-Methyl-2-oxobutanoate | cytosol | 2.6.1.42 | MGYG000311580_3_18042_17041 | -
L-Isoleucine:2-oxoglutarate aminotransferase | 2-Oxoglutarate + L-Isoleucine <-> L-Glutamate + 3MOP | cytosol | 2.6.1.42 | MGYG000311580_3_18042_17041 | -
2,3-Dihydroxy-3-methylbutanoate hydro-lyase | 2,3-Dihydroxy-isovalerate -> H2O + 3-Methyl-2-oxobutanoate | cytosol | 4.2.1.9 | MGYG000311580_23_8070_9722 | -
(R)-2,3-Dihydroxy-3-methylbutanoate hydro-lyase | (2R)-2,3-dihydroxy-3-methylbutanoate -> H2O + 3-Methyl-2-oxobutanoate | cytosol | 4.2.1.9 | MGYG000311580_23_8070_9722 | -
pyruvate:pyruvate acetaldehydetransferase (decarboxylating) | 2 Pyruvate + H+ -> CO2 + ALCTT | cytosol | 2.2.1.6, 4.1.3.18 | MGYG000311580_23_5300_6961 | -
2-Acetolactate pyruvate-lyase (carboxylating) | ALCTT + TPP <-> Pyruvate + 2-Hydroxyethyl-ThPP | cytosol | 2.2.1.6, 4.1.3.18 | MGYG000311580_23_5300_6961 | -
pyruvate:thiamin diphosphate acetaldehydetransferase (decarboxylating) | Pyruvate + H+ + TPP -> CO2 + 2-Hydroxyethyl-ThPP | cytosol | 2.2.1.6, 4.1.3.18 | MGYG000311580_23_5300_6961 | -
(S)-2-Aceto-2-hydroxybutanoate pyruvate-lyase (carboxylating) | 2-Hydroxyethyl-ThPP + 2-Oxobutyrate <-> TPP + 2-Aceto-2-hydroxybutanoate | cytosol | 2.2.1.6, 4.1.3.18 | MGYG000311580_23_5300_6961 | -
(S)-2-Acetolactate pyruvate-lyase (carboxylating) | TPP + (2S)-2-hydroxy-2-methyl-3-oxobutanoate <-> Pyruvate + 2-Hydroxyethyl-ThPP | cytosol | 2.2.1.6, 4.1.3.18 | MGYG000311580_23_5300_6961 | -
pyruvate:2-oxobutanoate acetaldehydetransferase (decarboxylating) | Pyruvate + H+ + 2-Oxobutyrate -> CO2 + 2-Aceto-2-hydroxybutanoate | cytosol | 2.2.1.6, 4.1.3.18 | MGYG000311580_23_5300_6961 | -
ketol-acid reductoisomerase (2-Acetolactate) | H+ + NADPH + 2-Aceto-2-hydroxybutanoate <-> NADP + 2,3-Dihydroxy-3-methylvalerate | cytosol | 1.1.1.86, 1.1.1.89 | MGYG000311580_5_58916_57918 | -
(R)-2,3-Dihydroxy-3-methylpentanoate hydro-lyase | 2,3-Dihydroxy-3-methylvalerate -> H2O + 3MOP | cytosol | 4.2.1.9 | MGYG000311580_23_8070_9722 | -
dihydroxy-acid dehydratase (2,3-dihydroxy-3-methylpentanoate) | 2,3-Dihydroxy-3-methylvalerate -> H2O + (R)-2-Oxo-3-methylpentanoate | cytosol | 4.2.1.9 | MGYG000311580_23_8070_9722 | -
pyruvate:pyruvate acetaldehydetransferase (decarboxylating) | 2 Pyruvate + H+ -> CO2 + (2S)-2-hydroxy-2-methyl-3-oxobutanoate | cytosol | 2.2.1.6, 4.1.3.18 | MGYG000311580_23_5300_6961 | -

Genes: MGYG000311580_23_5300_6961, MGYG000311580_3_18042_17041, MGYG000311580_23_8070_9722, MGYG000311580_5_58916_57918

Subsystem: L-isoleucine biosynthesis II